847.8 (emmamglass/ProbioticsAndWomensHealth): genome-scale metabolic model of Oxalobacter formigenes
File 847.8.sbml in the GitHub repository emmamglass/ProbioticsAndWomensHealth.

The model has 1008 reactions, 1113 metabolites and 743 genes. Metabolites by compartment: cytosol 1064, extracellular 49.
The model file names no subsystems; reactions are grouped by the subsystem or pathway that their identifiers have in BiGG, VMH, KEGG or MetaCyc, so a group may be only a fragment of its pathway.

Subsystems (reactions, genes):
- Reactions with no subsystem: 90, 101
- Purine metabolism: 69, 79
- Exchange and demand reactions: 50, 0
- Pyrimidine metabolism: 45, 50
- Transport: 43, 0
- Fatty acid biosynthesis: 39, 16
- Arginine and proline metabolism: 25, 23
- Cysteine and methionine metabolism: 22, 27
- Glycolysis / Gluconeogenesis: 22, 31
- Glycine, serine and threonine metabolism: 22, 29
- Metabolism of xenobiotics by cytochrome P450: 20, 9
- Phenylalanine, tyrosine and tryptophan biosynthesis: 19, 18
- Lipopolysaccharide biosynthesis: 19, 21
- Ubiquinone and other terpenoid-quinone biosynthesis: 18, 22
- Valine, leucine and isoleucine biosynthesis: 17, 13
- Alanine, aspartate and glutamate metabolism: 16, 23
- Folate biosynthesis: 16, 16
- One carbon pool by folate: 15, 14
- Porphyrin and chlorophyll metabolism: 15, 17
- Pantothenate and CoA biosynthesis: 14, 15
- Glycerophospholipid metabolism: 14, 13
- Pyruvate metabolism: 14, 19
- Vitamin B6 metabolism: 13, 13
- Nicotinate and nicotinamide metabolism: 12, 16
- Citrate cycle (TCA cycle): 12, 11
- Aminobenzoate degradation: 11, 8
- Glyoxylate and dicarboxylate metabolism: 11, 19
- Amino sugar and nucleotide sugar metabolism: 11, 8
- Pentose phosphate pathway: 11, 15
- Lysine biosynthesis: 11, 15
- Riboflavin metabolism: 10, 14
- Histidine metabolism: 10, 14
- Glutathione metabolism: 10, 11
- Terpenoid backbone biosynthesis: 10, 9
- Chlorocyclohexane and chlorobenzene degradation: 10, 4
- Thiamine metabolism: 9, 11
- Valine, leucine and isoleucine degradation: 9, 4
- Fructose and mannose metabolism: 9, 10
- Phenylalanine metabolism: 8, 11
- Methane metabolism: 8, 11
- Biotin metabolism: 7, 12
- Streptomycin biosynthesis: 7, 8
- Chloroalkane and chloroalkene degradation: 7, 8
- Tryptophan metabolism: 7, 7
- Nitrogen metabolism: 6, 9
- Peptidoglycan biosynthesis: 6, 10
- Glycerolipid metabolism: 6, 8
- Glucosinolate biosynthesis: 6, 1
- Selenocompound metabolism: 5, 19
- Drug metabolism - other enzymes: 5, 5
- Sulfur metabolism: 5, 4
- D-Glutamine and D-glutamate metabolism: 4, 5
- Inositol phosphate metabolism: 4, 4
- beta-Alanine metabolism: 4, 5
- Taurine and hypotaurine metabolism: 4, 4
- Starch and sucrose metabolism: 4, 6
- Fatty Acid Degradation: 4, 8
- Drug metabolism - cytochrome P450: 4, 9
- Butanoate metabolism: 4, 2
- Pentose and glucuronate interconversions: 4, 6
- Primary bile acid biosynthesis: 4, 1
- Cyanoamino acid metabolism: 4, 3
- C5-Branched dibasic acid metabolism: 3, 4
- Propanoate metabolism: 3, 3
- Benzoate degradation: 3, 6
- Tyrosine metabolism: 3, 7
- Limonene and pinene degradation: 3, 4
- Monoterpenoid biosynthesis: 3, 1
- Carbon fixation in photosynthetic organisms: 3, 3
- Ascorbate and aldarate metabolism: 3, 3
- Nitrotoluene degradation: 3, 2
- Ether lipid metabolism: 3, 3
- Carotenoid biosynthesis: 3, 2
- dTDP-3-acetamido-alpha-D-fucose biosynthesis: 2, 2
- Fluorobenzoate degradation: 2, 2
- Toluene degradation: 2, 2
- molybdenum cofactor biosynthesis: 2, 10
- Aminoacyl-tRNA biosynthesis: 2, 3
- Butirosin and neomycin biosynthesis: 2, 3
- Naphthalene degradation: 2, 5
- Phenylpropanoid biosynthesis: 2, 1
- D-Alanine metabolism: 2, 2
- Styrene degradation: 2, 2
- Galactose metabolism: 2, 3
- Carbon fixation pathways in prokaryotes: 2, 2
- Lipoic acid metabolism: 1, 1
- pyruvate fermentation to acetate and lactate I: 1, 5
- Tropane, piperidine and pyridine alkaloid biosynthesis: 1, 1
- superpathway of cytosolic glycolysis (plants), pyruvate dehydrogenase and TCA cycle: 1, 5
- fatty acid beta-oxidation II (peroxisome): 1, 1
- superpathway of (Kdo)2-lipid A biosynthesis: 1, 1
- Biosynthesis of unsaturated fatty acids: 1, 4
- Polyketide sugar unit biosynthesis: 1, 3
- Retinol metabolism: 1, 5
- Kdo transfer to lipid IVA III (Chlamydia): 1, 2
- enterobacterial common antigen biosynthesis: 1, 1
- Xylene degradation: 1, 1
- D-Arginine and D-ornithine metabolism: 1, 1
- Caprolactam degradation: 1, 3
- Biosynthesis of type II polyketide products: 1, 1
- cyanate degradation: 1, 2
- superpathway of seleno-compound metabolism: 1, 2
- rebeccamycin biosynthesis: 1, 1
- Phosphonate and phosphinate metabolism: 1, 1
- Biosynthesis of ansamycins: 1, 1
- Lysine degradation: 1, 1
- citrate lyase activation: 1, 1
- N-Glycan biosynthesis: 1, 1
- beta-alanine biosynthesis II: 1, 1
- glycerol degradation V: 1, 1
- L-lysine biosynthesis I: 1, 0
- iron reduction and absorption: 1, 0
- L-methionine biosynthesis IV (archaea): 1, 0
- superpathway of phospholipid biosynthesis I (bacteria): 1, 0
- pyrimidine deoxyribonucleosides salvage: 1, 0
- nitrogen fixation I (ferredoxin): 1, 0

Biomass reaction Biomass Reaction: 0.4 Protein biosynthesis + 0.15 RNA transcription + 0.05 DNA replication + 0.05 Lipid + 0.2 Cofactor Pool + 20 H2O + 20 ATP => Biomass + 20 ADP + 20 Phosphate